One subsystem of AGORA 1.03 Granulicatella elegans ATCC 700633, a genome-scale metabolic model of Granulicatella elegans ATCC 700633: 7 reactions and 4 genes.

reaction | equation | compartment | EC | gene rule | PMID
malic enzyme (NAD) | (S)-malate(2-) + NAD+ → CO2 + NADH + pyruvate | cytosol | 1.1.1.38, 1.1.1.39 | g.2649.peg.864 | -
ITP oxaloacetate carboxy lyase adding ITP phosphoenolpyruvate forming, irreversible | ITP(3-) + Oxaloacetate → CO2 + IDP(3-) + Phosphoenolpyruvate | cytosol | - | g.2649.peg.791 | -
fumarate reductase | Fumarate + Menaquinol 8 → Menaquinone 8 + Succinate | cytosol | - | unknown gene and (g.2649.peg.1322 or g.2649.peg.76) and unknown genes | -
succinate dehydrogenase | FAD + Succinate ⇌ FADH2 + Fumarate | cytosol | 1.3.5.1 | g.2649.peg.76 or g.2649.peg.1322 | -
fumarate reductase | 2-Demethylmenaquinol 8 + Fumarate → 2-Demethylmenaquinone 8 + Succinate | cytosol | 1.3.99.1 | (g.2649.peg.1322 or g.2649.peg.76) and unknown genes | -
succinate dehydrogenase (irreversible) | Ubiquinone-8 + Succinate → Fumarate + Ubiquinol-8 | cytosol | - | (g.2649.peg.76 or g.2649.peg.1322) and unknown genes | -
fumarate reductase | Fumarate + Ubiquinol-8 → Ubiquinone-8 + Succinate | cytosol | - | - | -

Subsystem: Citric acid cycle